One subsystem of Model Exported from COBRA Toolbox (emilpaulitz/PCM), a genome-scale metabolic model of an organism or community that the file does not name: 3 reactions and 1 gene.

1. 5,6-Dihydrouracil:NADP+ oxidoreductase, EC 1.3.1.2
   NADP+ + 5,6-Dihydrouracil <-> NADPH + H+, proton + Uracil  (chloroplast)
   Genes: lcl_JACBKZ010000002.1_prot_KAF5957879.1_1671

2. 3-ureidopropanoate amidohydrolase, EC 3.5.1.6
   H2O, water + H+, proton + 3-Ureidopropionate -> CO2, carbon dioxide + Ammonia + beta-Alanine  (chloroplast)
   Genes: unknown gene
   Note: Evidence and GPR from Uniprot or BRENDA

3. 5,6-dihydrouracil amidohydrolase, EC 3.5.2.2
   H2O, water + 5,6-Dihydrouracil <-> 3-Ureidopropionate  (chloroplast)
   Genes: unknown gene
   Note: Evidence and GPR from Uniprot or BRENDA

Subsystem: MetaCyc:uracil degradation I (reductive)